# Riboflavin metabolism - Bifidobacterium longum subsp. longum JCM 1217
KEGG pathway blm00740
Organism: Bifidobacterium longum subsp. longum JCM 1217 (Prokaryotes > Bacteria > Actinomycetota > Bifidobacterium)
Projected from a reference pathway through KEGG orthologs, so not all of it need apply to this organism.
Class: Metabolism > Metabolism of cofactors and vitamins

## Reactions
Riboflavin => FMN. ATP + Riboflavin <=> ADP + FMN (R00549, EC 2.7.1.26). Catalysed by riboflavin kinase / FMN adenylyltransferase: BLLJ_1643.
FMN => FAD. ATP + FMN <=> Diphosphate + FAD (R00161, EC 2.7.7.2). Catalysed by riboflavin kinase / FMN adenylyltransferase: BLLJ_1643.
FMN => Reduced FMN. Reduced FMN + NADP+ <=> FMN + NADPH + H+ (R05706, EC 1.5.1.38). Catalysed by FMN reductase (NADPH): BLLJ_1862.
Dimethylallyl diphosphate => Dimethylallyl phosphate. Dimethylallyl diphosphate + H2O <=> Dimethylallyl phosphate + Orthophosphate (R12896, EC 3.6.1.-). Catalysed by ADP-ribose diphosphatase: BLLJ_0634.
Prenol => Dimethylallyl phosphate. Prenol + ATP <=> Dimethylallyl phosphate + ADP (R12897, EC 2.7.1.-). Catalysed by hydroxyethylthiazole kinase: BLLJ_1331.

## Compounds on the reference map, across all species
FAD; GTP; FMN; D-Ribulose 5-phosphate; Dimethylallyl diphosphate; Riboflavin; Ribitol; Reduced riboflavin; 5-Amino-6-(5'-phosphoribosylamino)uracil; 2,5-Diamino-6-(5-phospho-D-ribosylamino)pyrimidin-4(3H)-one; FADH2; Prenol; Lumichrome; Reduced FMN; Dimethylbenzimidazole; 6,7-Dimethyl-8-(D-ribityl)lumazine; 5-Amino-6-(5'-phospho-D-ribitylamino)uracil; 5-Amino-6-(1-D-ribitylamino)uracil; 7-Hydroxy-6-methyl-8-ribityllumazine; L-3,4-Dihydroxybutan-2-one 4-phosphate; 2-Amino-5-formylamino-6-(5-phospho-D-ribosylamino)pyrimidin-4(3H)-one; 2,5-Diamino-6-(5-phospho-D-ribitylamino)pyrimidin-4(3H)-one; Dimethylallyl phosphate; Prenylated FMNH2

## Related pathways
Pentose phosphate pathway; Pentose and glucuronate interconversions; Purine metabolism; Terpenoid backbone biosynthesis
